Purine synthesis in Salmonella enterica subsp enterica serovar Enteritidis str CDC 2010K 1457
Subsystem of AGORA2 Salmonella enterica subsp enterica serovar Enteritidis str CDC 2010K 1457, a genome-scale metabolic model of Salmonella enterica subsp enterica serovar Enteritidis str CDC 2010K 1457, version 2.01. It holds 13 reactions and 12 genes.

- N6-(1,2-Dicarboxyethyl)-AMP <-> AMP + Fumarate in the cytosol. adenylsuccinate lyase (EC 4.3.2.2), encoded by SEEE1457_RS36815.
- (S)-2-[5-Amino-1-(5-phospho-D-ribosyl)imidazole-4-carboxamido]succinate <-> 5-Amino-1-(5-Phospho-D-ribosyl)imidazole-4-carboxamide + Fumarate in the cytosol. adenylosuccinate lyase (EC 4.3.2.2), encoded by SEEE1457_RS36815.
- 10-Formyltetrahydrofolate + 5-Amino-1-(5-Phospho-D-ribosyl)imidazole-4-carboxamide <-> 5-Formamido-1-(5-phospho-D-ribosyl)imidazole-4-carboxamide + 5,6,7,8-Tetrahydrofolate in the cytosol. Phosphoribosylaminoimidazolecarboxamide Formyltransferase (EC 2.1.2.3), encoded by 885386.3.3184_12.peg.
- H2O + IMP <-> 5-Formamido-1-(5-phospho-D-ribosyl)imidazole-4-carboxamide in the cytosol. IMP Cyclohydrolase (EC 2.1.2.3, 3.5.4.10), encoded by 885386.3.3184_12.peg.
- L-glutamine + H2O + 5-Phospho-alpha-D-ribose 1-diphosphate -> L-glutamate + Diphosphate + 5-Phospho-beta-D-ribosylamine in the cytosol. Glutamine Phosphoribosyldiphosphate Amidotransferase (EC 2.4.2.14), encoded by 885386.3.920.peg.
- ATP + Glycine + 5-Phospho-beta-D-ribosylamine -> ADP + N1-(5-Phospho-D-ribosyl)glycinamide + H+ + phosphate in the cytosol. phosphoribosylglycinamide synthetase (EC 6.3.4.13), encoded by 885386.3.3183.peg.
- 10-Formyltetrahydrofolate + N1-(5-Phospho-D-ribosyl)glycinamide -> N2-Formyl-N1-(5-phospho-D-ribosyl)glycinamide + H+ + 5,6,7,8-Tetrahydrofolate in the cytosol. phosphoribosylglycinamide formyltransferase, irreversible (EC 2.1.2.2), encoded by 885386.3.2021_4.peg or 885386.3.774_3.peg.
- ATP + N2-Formyl-N1-(5-phospho-D-ribosyl)glycinamide + L-glutamine + H2O -> ADP + 2-(Formamido)-N1-(5-phospho-D-ribosyl)acetamidine + L-glutamate + H+ + phosphate in the cytosol. Phosphoribosylformylglycinamidine Synthase (EC 6.3.5.3), encoded by 885386.3.4111_5_6.peg or 885386.3.4111_5_6.peg.
- ATP + 2-(Formamido)-N1-(5-phospho-D-ribosyl)acetamidine -> ADP + 5-amino-1-(5-phospho-D-ribosyl)imidazole + 2 H+ + phosphate in the cytosol. phosphoribosylaminoimidazole synthase (EC 6.3.3.1), encoded by 885386.3.775_8.peg.
- 5-amino-1-(5-phospho-D-ribosyl)imidazole + ATP + Bicarbonate -> 5-amino-1-(5-phospho-D-ribosyl)imidazole-4-carboxylate + ADP + H+ + phosphate in the cytosol. Phosphoribosylaminoimidazole carboxylase (EC 4.1.1.21), encoded by 885386.3.1308_15.peg.
- 5-amino-1-(5-phospho-D-ribosyl)imidazole-4-carboxylate + L-aspartate + ATP -> (S)-2-[5-Amino-1-(5-phospho-D-ribosyl)imidazole-4-carboxamido]succinate + ADP + H+ + phosphate in the cytosol. phosphoribosylaminoimidazolesuccinocarboxamide synthase (EC 6.3.2.6), encoded by 885386.3.790_10.peg.
- ATP + Formate + N1-(5-Phospho-D-ribosyl)glycinamide -> ADP + N2-Formyl-N1-(5-phospho-D-ribosyl)glycinamide + H+ + phosphate in the cytosol. GAR transformylase-T (EC 2.1.2.-), encoded by SEEE1457_RS33405.
- ATP + Inosine -> ADP + H+ + IMP in the cytosol. Insosine Kinase (EC 2.7.1.73), encoded by SEEE1457_RS29910.